Model Exported from COBRA Toolbox (emilpaulitz/PCM): MetaCyc:NAD(P)/NADPH interconversion
Organism: an organism or community that the file does not name
5 reactions and 1 gene.

1. NAD kinase, EC 2.7.1.23
   Adenosine 5-triphosphate + NAD+ + 0.0650036 prot_G00308 → NADP+ + Adenosine 5-diphosphate + H+, proton  (chloroplast)
   Genes: ATAre_1_1G29840

2. ATP:NADH 2'-phosphotransferase, EC 2.7.1.86
   Adenosine 5-triphosphate + NADH + 0.448197 prot_standard → NADPH + Adenosine 5-diphosphate + H+, proton  (chloroplast)
   Note: Evidence and GPR from Uniprot or BRENDA

3. NADPH:NAD+ oxidoreductase, EC 1.6.1.1, 1.6.1.2, 1.6.1.3
   NADPH + NAD+ + 0.448197 prot_standard → NADH + NADP+  (chloroplast)

4. NADPH:NAD+ oxidoreductase (reversible), EC 1.6.1.1, 1.6.1.2, 1.6.1.3
   NADH + NADP+ + 0.448197 prot_standard → NADPH + NAD+  (chloroplast)

5. NADP+ 2'-phosphohydrolase, EC 3.1.3.108
   H2O, water + NADP+ + 0.448197 prot_standard → Orthophosphate + NAD+  (chloroplast)
   Note: Evidence and GPR from Uniprot or BRENDA